Path2Models BMID000000140421: Cyanoamino acid metabolism
Organism: Acidithiobacillus ferrooxidans (strain ATCC 53993)
5 reactions and 5 genes.
The model assigns no subsystems; reactions are grouped by the KEGG pathway of their KEGG reaction, so a group may be only a fragment of its pathway. Arrows are two-way because the pipeline did not curate directions.

1. 5,10-Methylenetetrahydrofolate:glycine hydroxymethyltransferase, EC 2.1.2.1
   (6R)-5,10-methylenetetrahydrofolate + H2O + glycine <=> L-serine + (6S)-5,6,7,8-tetrahydrofolate  (intracellular)
   Genes: Lferr_0471 or Lferr_1093 or MetaCyc_GHE0_474_MONOMER

2. alpha-Aminopropiononitrile aminohydrolase, EC 3.5.5.1
   H(+) + 2 H2O + alpha-aminopropionitrile <=> NH4(+) + alanine  (intracellular)
   Genes: Lferr_0706

3. gamma-Amino-gamma-cyanobutanoate aminohydrolase, EC 3.5.5.1
   2 H2O + gamma-Amino-gamma-cyanobutanoate <=> NH4(+) + glutamate(1-)  (intracellular)
   Genes: Lferr_0706

4. (5-Glutamyl)-peptide:amino-acid 5-glutamyltransferase, EC 2.3.2.2
   H2O + gamma-Glutamyl-beta-cyanoalanine <=> H(+) + 3-cyano-L-alaninate + L-glutamate  (intracellular)
   Genes: Lferr_0928

5. gamma-Glutamyl-beta-aminopropiononitrile amidohydrolase, EC 2.3.2.2
   H2O + gamma-glutamyl-beta-aminopropiononitrile <=> β-aminopropionitrile + L-glutamate  (intracellular)
   Genes: Lferr_0928